Benzoate degradation in Janthinobacterium sp. (strain Marseille)
Subsystem of Path2Models BMID000000140217, a genome-scale metabolic model of Janthinobacterium sp. (strain Marseille). It holds 12 reactions and 9 genes.
The model assigns no subsystems; reactions are grouped by the KEGG pathway of their KEGG reaction, so a group may be only a fragment of its pathway. Arrows are two-way because the pipeline did not curate directions.

- H2O + crotonoyl-CoA(4-) ⇌ (S)-3-hydroxybutanoyl-CoA(4-) in the intracellular. (S)-3-Hydroxybutanoyl-CoA hydro-lyase (EC 4.2.1.-, 4.2.1.116, 4.2.1.17, 4.2.1.55), encoded by mma_0240.
- H(+) + acetoacetyl-CoA(4-) + NADPH ⇌ (S)-3-hydroxybutanoyl-CoA(4-) + NADP(+) in the intracellular. (S)-3-Hydroxybutanoyl-CoA:NADP+ oxidoreductase (EC 1.1.1.157, 1.1.1.35), encoded by mma_3090.
- CoA + acetoacetyl-CoA(4-) ⇌ 2 acetyl-CoA(4-) in the intracellular. Acetyl-CoA:acetyl-CoA C-acetyltransferase (EC 2.3.1.16, 2.3.1.9), encoded by mma_0555.
- CoA + 3-oxoadipyl-CoA(5-) ⇌ acetyl-CoA(4-) + succinyl-CoA(5-) in the intracellular. Succinyl-CoA:acetyl-CoA C-acyltransferase (EC 2.3.1.-, 2.3.1.16, 2.3.1.174), encoded by mma_3089.
- H(+) + NADH(2-) + acetyl-CoA(4-) ⇌ CoA + acetaldehyde + NAD(+) in the intracellular. acetaldehyde:NAD+ oxidoreductase (CoA-acetylating) (EC 1.2.1.10), no gene assigned.
- pyruvate + acetaldehyde ⇌ 4-hydroxy-2-oxopentanoate in the intracellular. 4-hydroxy-2-oxopentanoate pyruvate-lyase (acetaldehyde-forming) (EC 4.1.3.39), no gene assigned.
- H2O + 2-Hydroxy-2,4-pentadienoate ⇌ 4-hydroxy-2-oxopentanoate in the intracellular. R02601 (EC 4.2.1.-, 4.2.1.80), encoded by MetaCyc_GJ8U_320_MONOMER.
- H(+) + 3-carboxy-cis,cis-muconate(3-) ⇌ 2-(carboxylatomethyl)-5-oxo-2,5-dihydro-2-furoate(2-) in the intracellular. 2-Carboxy-2,5-dihydro-5-oxofuran-2-acetate lyase (decyclizing) (EC 5.5.1.2), no gene assigned.
- H(+) + 2-(carboxylatomethyl)-5-oxo-2,5-dihydro-2-furoate(2-) ⇌ CO(2) + 5-oxo-4,5-dihydro-2-furylacetate in the intracellular. 4-Carboxymuconolactone carboxy-lyase (EC 4.1.1.44), encoded by MetaCyc_GJ8U_933_MONOMER.
- H2O + 5-oxo-4,5-dihydro-2-furylacetate ⇌ H(+) + 3-oxoadipate in the intracellular. 4-carboxymethylbut-3-en-4-olide enol-lactonohydrolase (EC 3.1.1.24), no gene assigned.
- 2 H(+) + 3-carboxy-cis,cis-muconate(3-) ⇌ 3,4-dihydroxybenzoate + dioxygen in the intracellular. Protocatechuate:oxygen 3,4-oxidoreductase (decyclizing) (EC 1.13.11.3), no gene assigned.
- (3E)-2-oxohex-3-enedioate ⇌ (3E)-2-oxohex-3-enedioate in the intracellular. R03966 (EC 5.3.2.-, 5.3.2.6), encoded by mma_0041 or mma_1939 or mma_2324.